Cardiolipin Biosynthesis CL(18:2(9Z,12Z)/22:5(4Z,7Z,10Z,13Z,16Z)/20:4(5Z,8Z,11Z,14Z)/22:5(7Z,10Z,13Z,16Z,19Z)) (SMP0029484, PW030361)

Organism: Homo sapiens
Category: Metabolic

Summary:
Cardiolipin (CL) is an important component of the inner mitochondrial membrane where it constitutes about 20% of the total lipid composition. It is essential for the optimal function of numerous enzymes that are involved in mitochondrial energy metabolism. (Wikipedia) Cardiolipin biosynthesis occurs mainly in the mitochondria, but there also exists an alternative synthesis route for CDP-diacylglycerol that takes place in the endoplasmic reticulum. This second route may supplement this pathway. All membrane-localized enzymes are coloured dark green in the image. First, dihydroxyacetone phosphate (or glycerone phosphate) from glycolysis is used by the cytosolic enzyme glycerol-3-phosphate dehydrogenase [NAD(+)] to synthesize sn-glycerol 3-phosphate. Second, the mitochondrial outer membrane enzyme glycerol-3-phosphate acyltransferase esterifies an acyl-group to the sn-1 position of sn-glycerol 3-phosphate to form 1-acyl-sn-glycerol 3-phosphate (lysophosphatidic acid or LPA). Third, the enzyme 1-acyl-sn-glycerol-3-phosphate acyltransferase converts LPA into phosphatidic acid (PA or 1,2-diacyl-sn-glycerol 3-phosphate) by esterifying an acyl-group to the sn-2 position of the glycerol backbone. PA is then transferred to the inner mitochondrial membrane to continue cardiolipin synthesis. Fourth, magnesium-dependent phosphatidate cytidylyltransferase catalyzes the conversion of PA into CDP-diacylglycerol. Fifth, CDP-diacylglycerol--glycerol-3-phosphate 3-phosphatidyltransferase synthesizes phosphatidylglycerophosphate (PGP). Sixth, phosphatidylglycerophosphatase and protein-tyrosine phosphatase dephosphorylates PGP to form phosphatidylglycerol (PG). Last, cardiolipin synthase catalyzes the synthesis of cardiolipin by transferring a phosphatidyl group from a second CDP-diacylglycerol to PG. It requires a divalent metal cation cofactor.

Proteins:
Phosphatidate cytidylyltransferase 2 (CDS2, O95674); Cardiolipin synthase (CRLS1, Q9UJA2); CDP-diacylglycerol--glycerol-3-phosphate 3-phosphatidyltransferase, mitochondrial (PGS1, Q32NB8); Glycerol-3-phosphate acyltransferase 1, mitochondrial (GPAM, Q9HCL2); Glycerol-3-phosphate dehydrogenase [NAD(+)], cytoplasmic (GPD1, P21695); Phosphatidylglycerophosphatase and protein-tyrosine phosphatase 1 (PTPMT1, Q8WUK0); 1-acyl-sn-glycerol-3-phosphate acyltransferase epsilon (AGPAT5, Q9NUQ2)

Metabolites:
CDP-DG(18:2(9Z,12Z)/22:5(4Z,7Z,10Z,13Z,16Z)); CDP-DG(20:4(5Z,8Z,11Z,14Z)/22:5(7Z,10Z,13Z,16Z,19Z)); CL(18:2(9Z,12Z)/22:5(4Z,7Z,10Z,13Z,16Z)/20:4(5Z,8Z,11Z,14Z)/22:5(7Z,10Z,13Z,16Z,19Z)); Coenzyme A; Cytidine monophosphate; Cytidine triphosphate; Dihydroxyacetone phosphate; Glycerol 3-phosphate; Hydrogen Ion; LPA(18:2(9Z,12Z)/0:0); Linoleoyl-CoA; NAD; NADH; Osbondoyl-CoA; PA(18:2(9Z,12Z)/22:5(4Z,7Z,10Z,13Z,16Z)); PG(18:2(9Z,12Z)/22:5(4Z,7Z,10Z,13Z,16Z)); PGP(18:2(9Z,12Z)/22:5(4Z,7Z,10Z,13Z,16Z)); Phosphate; Pyrophosphate; Water

Reactions and transport:
1. NADH + Dihydroxyacetone phosphate + Hydrogen Ion => NAD + Glycerol 3-phosphate; catalyst: Glycerol-3-phosphate dehydrogenase [NAD(+)], cytoplasmic (GPD1)
2. Linoleoyl-CoA + Glycerol 3-phosphate => Coenzyme A + LPA(18:2(9Z,12Z)/0:0); catalyst: Glycerol-3-phosphate acyltransferase 1, mitochondrial (GPAM)
3. Osbondoyl-CoA + LPA(18:2(9Z,12Z)/0:0) => Coenzyme A + PA(18:2(9Z,12Z)/22:5(4Z,7Z,10Z,13Z,16Z)); catalyst: 1-acyl-sn-glycerol-3-phosphate acyltransferase epsilon (AGPAT5)
4. PA(18:2(9Z,12Z)/22:5(4Z,7Z,10Z,13Z,16Z)) + Cytidine triphosphate => CDP-DG(18:2(9Z,12Z)/22:5(4Z,7Z,10Z,13Z,16Z)) + Pyrophosphate; catalyst: Phosphatidate cytidylyltransferase 2 (CDS2); EC 2.7.7.41
5. CDP-DG(18:2(9Z,12Z)/22:5(4Z,7Z,10Z,13Z,16Z)) + Glycerol 3-phosphate => Cytidine monophosphate + PGP(18:2(9Z,12Z)/22:5(4Z,7Z,10Z,13Z,16Z)); catalyst: CDP-diacylglycerol--glycerol-3-phosphate 3-phosphatidyltransferase, mitochondrial (PGS1); EC 2.7.8.5
6. Water + PGP(18:2(9Z,12Z)/22:5(4Z,7Z,10Z,13Z,16Z)) => PG(18:2(9Z,12Z)/22:5(4Z,7Z,10Z,13Z,16Z)) + Phosphate; catalyst: Phosphatidylglycerophosphatase and protein-tyrosine phosphatase 1 (PTPMT1)
7. CDP-DG(20:4(5Z,8Z,11Z,14Z)/22:5(7Z,10Z,13Z,16Z,19Z)) + PG(18:2(9Z,12Z)/22:5(4Z,7Z,10Z,13Z,16Z)) => Cytidine monophosphate + CL(18:2(9Z,12Z)/22:5(4Z,7Z,10Z,13Z,16Z)/20:4(5Z,8Z,11Z,14Z)/22:5(7Z,10Z,13Z,16Z,19Z)); catalyst: Cardiolipin synthase (CRLS1)

Linked pathways:
Glycolysis via Dihydroxyacetone phosphate

References:
PMID 16678169, PMID 21173190, PMID 22409430, PMID 18238778, PMID 16460752, PMID 24549054, PMID 7772607, PMID 14702039, PMID 17974005